iCN718 strain model 470.1405: Urea cycle and metabolism of amino groups
Organism: Acinetobacter baumannii strain 470.1405
20 reactions and 25 genes.

1. Glutamate 5-kinase (GLU5K), EC 2.7.2.11
   ATP C10H12N5O13P3 + L-Glutamate → ADP C10H12N5O10P2 + L-Glutamate 5-phosphate  (cytosol)
   Genes: ABAYE0962

2. Glutamate-5-semialdehyde dehydrogenase (G5SD), EC 1.2.1.41
   L-Glutamate 5-phosphate + H+ + NADPH → L-Glutamate 5-semialdehyde + NADP+ + Phosphate  (cytosol)
   Genes: ABAYE3276

3. L-glutamate 5-semialdehyde dehydratase (spontaneous) (G5SADs)
   L-Glutamate 5-semialdehyde ⇌ 1-Pyrroline-5-carboxylate + H2O + H+  (cytosol)

4. Pyrroline-5-carboxylate reductase (P5CR), EC 1.5.1.2
   1-Pyrroline-5-carboxylate + 2 H+ + NADPH ⇌ NADP+ + L-Proline  (cytosol)
   Genes: ABAYE2533 or ABAYE3151

5. Pyrroline-5-carboxylate reductase(nadh) (P5CRx), EC 1.5.1.2, 1.5.99.8
   1-Pyrroline-5-carboxylate + 2 H+ + NADH → NAD+ + L-Proline  (cytosol)
   Genes: ABAYE2533 or ABAYE3151

6. N-acetylglutamate synthase (ACGS), EC 2.3.1.1
   Acetyl-CoA + L-Glutamate → N-Acetyl-L-glutamate + CoA + H+  (cytosol)
   Genes: ABAYE3105 or ABAYE3839

7. Acetylglutamate kinase (ACGK), EC 2.7.2.8
   N-Acetyl-L-glutamate + ATP C10H12N5O13P3 → N-Acetyl-L-glutamyl 5-phosphate + ADP C10H12N5O10P2  (cytosol)
   Genes: ABAYE2927

8. N-acetyl-g-glutamyl-phosphate reductase (AGPR), EC 1.2.1.38
   N-Acetyl-L-glutamyl 5-phosphate + H+ + NADPH → N-Acetyl-L-glutamate 5-semialdehyde + NADP+ + Phosphate  (cytosol)
   Genes: ABAYE1653

9. Acetylornithine transaminase (ACOTA), EC 2.6.1.11
   N-Acetyl-L-glutamate 5-semialdehyde + L-Glutamate → N2-Acetyl-L-ornithine + 2-Oxoglutarate  (cytosol)
   Genes: ABAYE1625

10. Ornithine transacetylase (ORNTAC), EC 2.3.1.35
   N2-Acetyl-L-ornithine + L-Glutamate ⇌ N-Acetyl-L-glutamate + Ornithine  (cytosol)
   Genes: ABAYE3105

11. Ornithine carbamoyltransferase (OCBT), EC 2.1.3.3
   Carbamoyl phosphate + Ornithine → L-Citrulline + H+ + Phosphate  (cytosol)
   Genes: ABAYE1571

12. Argininosuccinate synthase (ARGSS), EC 6.3.4.5
   L-Aspartate + ATP C10H12N5O13P3 + L-Citrulline ⇌ AMP C10H12N5O7P + N(omega)-(L-Arginino)succinate + H+ + Diphosphate  (cytosol)
   Genes: ABAYE2641

13. Argininosuccinate lyase (ARGSL), EC 4.3.2.1
   N(omega)-(L-Arginino)succinate ⇌ L-Arginine + Fumarate  (cytosol)
   Genes: ABAYE3511

14. N4 AcetylaminobutanalNAD oxidoreductase (NABTNO), EC 1.2.1.3
   H2O + N4 Acetylaminobutanal C6H11NO2 + NAD+ ⇌ 4 Acetamidobutanoate C6H10NO3 + 2 H+ + NADH  (cytosol)
   Genes: ABAYE1028 or ABAYE1460 or ABAYE2333 or ABAYE2837

15. 4-Aminobutyraldehyde:NAD+ oxidoreductase (4ABUTD), EC 1.2.1, 1.2.1.3
   4-Aminobutanal + H2O + NADP+ ⇌ 4-Aminobutanoate + 2 H+ + NADPH  (cytosol)
   Genes: ABAYE1028 or ABAYE1460 or ABAYE2333 or ABAYE2837

16. Alpha-Aminobutyryl histidine hydrolase (AABHH), EC 3.4.13.18, 3.4.13.20, 3.4.13.3
   4-Aminobutanoate + L-Histidine ⇌ H2O + Homocarnosine  (cytosol)
   Genes: ABAYE1209

17. Methylthioadenosine nucleosidase (MTAN), EC 3.2.2.16, 3.2.2.9
   5-Methylthioadenosine + H2O ⇌ 5-Methylthio-D-ribose + Adenine  (cytosol)
   Genes: ABAYE3028 or ABAYE3846

18. GUANIDINOBUTANAMIDE-NH3-RXN (AMID), EC 3.5.1.4
   4 Guanidinobutanamide C5H13N4O + H2O ⇌ 4 Guanidinobutanoate C5H11N3O2 + Ammonium  (cytosol)
   Genes: ABAYE1700 or ABAYE2422

19. Urease (UREA), EC 3.5.1.5
   H2O + 2 H+ + Urea CH4N2O ⇌ CO2 + 2 Ammonium  (cytosol)
   Genes: ABAYE2776 and ABAYE2777 and ABAYE2778

20. Allophanate hydrolase (ALPHNH), EC 3.5.1.54
   Allophanate C2H3N2O3 + H2O + 3 H+ ⇌ 2 CO2 + 2 Ammonium  (cytosol)
   Genes: ABAYE2439

Genes: ABAYE0962, ABAYE3276, ABAYE2533, ABAYE3151, ABAYE3105, ABAYE3839, ABAYE2927, ABAYE1653, ABAYE1625, ABAYE1571, ABAYE2641, ABAYE3511, ABAYE1028, ABAYE1460, ABAYE2333, ABAYE2837, ABAYE3028, ABAYE3846, ABAYE1209, ABAYE1700, ABAYE2422, ABAYE2776, ABAYE2777, ABAYE2778, ABAYE2439